GCF_051064475.1 (pascalaldo/bigg_models_data): Threonine and Lysine Metabolism
Organism: an organism or community that the file does not name
13 reactions and 20 genes.
The model file names no subsystems; reactions are grouped by the subsystem or pathway that their identifiers have in BiGG, VMH, KEGG or MetaCyc, so a group may be only a fragment of its pathway.

reaction | equation | compartment | EC | gene rule | PMID
Aspartate kinase | L-Aspartate + ATP ⇌ 4-Phospho-L-aspartate + ADP | cytosol | 2.7.2.4 | CLOINNGCF_051064475_00540 or CLOINNGCF_051064475_15875 or CLOINNGCF_051064475_20705 or CLOINNGCF_051064475_22480 | -
Aspartate-semialdehyde dehydrogenase | L-Aspartate 4-semialdehyde + NADP+ + Phosphate ⇌ 4-Phospho-L-aspartate + H+ + NADPH | cytosol | 1.2.1.11 | CLOINNGCF_051064475_22485 | -
Homoserine dehydrogenase (NADPH) | L-Homoserine + NADP+ ⇌ L-Aspartate 4-semialdehyde + H+ + NADPH | cytosol | 1.1.1.3 | CLOINNGCF_051064475_22475 | -
Dihydrodipicolinate synthase | L-Aspartate 4-semialdehyde + Pyruvate → 2,3-Dihydrodipicolinate + 2 H2O + H+ | cytosol | - | CLOINNGCF_051064475_00550 or CLOINNGCF_051064475_11340 or CLOINNGCF_051064475_11510 | -
Dihydrodipicolinate reductase (NADPH) | 2,3-Dihydrodipicolinate + H+ + NADPH → NADP+ + 2,3,4,5-Tetrahydrodipicolinate | cytosol | 1.3.1.26 | CLOINNGCF_051064475_00555 | -
Tetrahydrodipicolinate succinylase | H2O + Succinyl-CoA + 2,3,4,5-Tetrahydrodipicolinate → CoA + N-Succinyl-2-L-amino-6-oxoheptanedioate | cytosol | 2.3.1.117 | CLOINNGCF_051064475_00560 | -
Succinyldiaminopimelate transaminase | 2-Oxoglutarate + N-Succinyl-LL-2,6-diaminoheptanedioate ⇌ L-Glutamate + N-Succinyl-2-L-amino-6-oxoheptanedioate | cytosol | 2.6.1.17 | CLOINNGCF_051064475_13305 or CLOINNGCF_051064475_21590 | -
Homoserine kinase | ATP + L-Homoserine → ADP + H+ + O-Phospho-L-homoserine | cytosol | 2.7.1.39 | CLOINNGCF_051064475_22465 | -
Threonine synthase | H2O + O-Phospho-L-homoserine → Phosphate + L-Threonine | cytosol | 4.2.3.1 | CLOINNGCF_051064475_22470 | -
Threonine aldolase | L-Threonine → Acetaldehyde + Glycine | cytosol | 4.1.2.48, 4.1.2.5 | CLOINNGCF_051064475_13225 | -
Succinyl-diaminopimelate desuccinylase | H2O + N-Succinyl-LL-2,6-diaminoheptanedioate → LL-2,6-Diaminoheptanedioate + Succinate | cytosol | 3.5.1.18 | CLOINNGCF_051064475_00520 or CLOINNGCF_051064475_11285 | -
Diaminopimelate epimerase | LL-2,6-Diaminoheptanedioate ⇌ Meso-2,6-Diaminoheptanedioate | cytosol | 5.1.1.7 | CLOINNGCF_051064475_00545 | -
Diaminopimelate decarboxylase | Meso-2,6-Diaminoheptanedioate + H+ → CO2 + L-Lysine | cytosol | 4.1.1.20 | CLOINNGCF_051064475_00535 | -

Genes: CLOINNGCF_051064475_22485, CLOINNGCF_051064475_00540, CLOINNGCF_051064475_15875, CLOINNGCF_051064475_20705, CLOINNGCF_051064475_22480, CLOINNGCF_051064475_00535, CLOINNGCF_051064475_00545, CLOINNGCF_051064475_00555, CLOINNGCF_051064475_00550, CLOINNGCF_051064475_11340, CLOINNGCF_051064475_11510, CLOINNGCF_051064475_22475, CLOINNGCF_051064475_22465, CLOINNGCF_051064475_00520, CLOINNGCF_051064475_11285, CLOINNGCF_051064475_13305, CLOINNGCF_051064475_21590, CLOINNGCF_051064475_00560, CLOINNGCF_051064475_13225, CLOINNGCF_051064475_22470